One subsystem of Gut microbiome atlas model msp_1035, a genome-scale metabolic model of Mobilibacterium timonense (metagenomic species pangenome msp_1035): 10 reactions.
The model file names no subsystems; reactions are grouped by the subsystem or pathway that their identifiers have in BiGG, VMH, KEGG or MetaCyc, so a group may be only a fragment of its pathway.

reaction | equation | compartment | EC | gene rule | PMID
5'-deoxy-5-fluorocytidine aminohydrolase | NH3 + Doxifluridine => H2O + H+ + 5'-Deoxy-5-fluorocytidine | cytosol | 3.5.4.5 | - | -
5'-deoxy-5-fluorouridine:phosphate deoxy-alpha-D-ribosyltransferase | Phosphate + H+ + Doxifluridine <=> 5-FU + 5-Deoxyribose-1-phosphate | cytosol | 2.4.2.4 | - | -
5-fluorodeoxyuridine:phosphate deoxy-alpha-D-ribosyltransferase | deoxyribose-1-phosphate + 5-FU <=> Phosphate + H+ + Floxuridine | cytosol | 2.4.2.4 | - | -
5-fluorouridine monophosphate:diphosphate | PRPP + 5-FU => PPi + 5-Fluorouridine monophosphate | cytosol | 2.4.2.10 | - | -
ATP:5-fluorouridine 5'-phosphotransferase | ATP + 5-Fluorouridine <=> ADP + 5-Fluorouridine monophosphate | cytosol | 2.7.1.48 | - | -
6-thioinosine 5'-monophosphate:diphosphate | PRPP + Mercaptopurine <=> PPi + 6-Thioinosine 5'-monophosphate | cytosol | 2.4.2.8 | - | -
6-thioinosine 5'-monophosphate:NAD+ oxidoreductase | H2O + NAD + 6-Thioinosine 5'-monophosphate <=> NADH + H+ + 6-Thioxanthine 5'-monophosphate | cytosol | 1.1.1.205 | - | -
6-methylthiopurine 5'-monophosphate ribonucleotide:diphosphate | PRPP + 6-Methylmercaptopurine => PPi + 6-Methylthioinosine-5'-monophosphate | cytosol | 2.4.2.8 | - | -
6-thioguanosine monophosphate:diphosphate | PRPP + Thioguanine <=> PPi + 6-Thioguanosine monophosphate | cytosol | 2.4.2.8 | - | -
6-thioxanthine 5'-monophosphate:L-glutamine amido-ligase | PPi + AMP + L-Glutamate + H+ + 6-Thioguanosine monophosphate => H2O + ATP + L-Glutamine + 6-Thioxanthine 5'-monophosphate | cytosol | 6.3.5.2 | - | -

Subsystem: Drug metabolism - other enzymes